Ubiquinone and other terpenoid-quinone biosynthesis - Rhodococcus sp. B7740
KEGG pathway rhb00130
Organism: Rhodococcus sp. B7740 (Prokaryotes > Bacteria > Actinomycetota > Rhodococcus)
Projected from a reference pathway through KEGG orthologs, so not all of it need apply to this organism.
Class: Metabolism > Metabolism of cofactors and vitamins

[Menaquinone biosynthesis, chorismate (+ polyprenyl-PP) => menaquinol (module M00116, partly present)]
(1) Chorismate <=> Isochorismate (R01717, EC 5.4.4.2). Catalysed by isochorismate synthase: NY08_4520.
(2) Isochorismate => 2-Succinyl-5-enolpyruvyl-6-hydroxy-3-cyclohexene-1-carboxylate. Isochorismate + 2-Oxoglutarate <=> 2-Succinyl-5-enolpyruvyl-6-hydroxy-3-cyclohexene-1-carboxylate + CO2 (R08165, EC 2.2.1.9). Catalysed by 2-succinyl-5-enolpyruvyl-6-hydroxy-3-cyclohexene-1-carboxylate synthase: NY08_4813.
(3) 2-Succinyl-5-enolpyruvyl-6-hydroxy-3-cyclohexene-1-carboxylate => (1R,6R)-6-Hydroxy-2-succinylcyclohexa-2,4-diene-1-carboxylate. Reaction R08166. No gene is listed for this step.
(4) (1R,6R)-6-Hydroxy-2-succinylcyclohexa-2,4-diene-1-carboxylate => 2-Succinylbenzoate. 2-Succinylbenzoate + H2O <=> (1R,6R)-6-Hydroxy-2-succinylcyclohexa-2,4-diene-1-carboxylate (R04031, EC 4.2.1.113). Catalysed by o-succinylbenzoate synthase: NY08_4807.
(5) 2-Succinylbenzoate => 2-Succinylbenzoyl-CoA. ATP + 2-Succinylbenzoate + CoA <=> AMP + Diphosphate + 2-Succinylbenzoyl-CoA (R04030, EC 6.2.1.26). Catalysed by o-succinylbenzoate---CoA ligase: NY08_4800.
(6) 2-Succinylbenzoyl-CoA <=> 1,4-Dihydroxy-2-naphthoyl-CoA. 2-Succinylbenzoyl-CoA <=> 1,4-Dihydroxy-2-naphthoyl-CoA + H2O (R07263, EC 4.1.3.36). Catalysed by naphthoate synthase: NY08_4805.
(7) 1,4-Dihydroxy-2-naphthoyl-CoA => 1,4-Dihydroxy-2-naphthoate. 1,4-Dihydroxy-2-naphthoyl-CoA + H2O <=> 1,4-Dihydroxy-2-naphthoate + CoA (R07262, EC 3.1.2.28). Catalysed by 1,4-dihydroxy-2-naphthoyl-CoA hydrolase: NY08_1623, NY08_944.
(8) 1,4-Dihydroxy-2-naphthoate + all-trans-Polyprenyl diphosphate => Demethylmenaquinol. all-trans-Polyprenyl diphosphate + 1,4-Dihydroxy-2-naphthoate <=> Demethylmenaquinol + Diphosphate + CO2 (R10757, EC 2.5.1.74). Catalysed by 1,4-dihydroxy-2-naphthoate polyprenyltransferase: NY08_4792.
(9) Demethylmenaquinol => Menaquinol. Demethylmenaquinol + S-Adenosyl-L-methionine <=> Menaquinol + S-Adenosyl-L-homocysteine (R09736, EC 2.1.1.163). Catalysed by demethylmenaquinone methyltransferase / 2-methoxy-6-polyprenyl-1,4-benzoquinol methylase: NY08_4818.

[Further reactions]
* 2-Methoxy-6-all-trans-polyprenyl-1,4-benzoquinol => 5-Methoxy-2-methyl-3-(all-trans-polyprenyl)benzene-1,4-diol. S-Adenosyl-L-methionine + 2-Methoxy-6-all-trans-polyprenyl-1,4-benzoquinol <=> S-Adenosyl-L-homocysteine + 5-Methoxy-2-methyl-3-(all-trans-polyprenyl)benzene-1,4-diol (R09737, EC 2.1.1.201). Catalysed by demethylmenaquinone methyltransferase / 2-methoxy-6-polyprenyl-1,4-benzoquinol methylase: NY08_4818.
* Phylloquinone => Phylloquinol. Phylloquinone + NADH + H+ <=> Phylloquinol + NAD+ (R03816, EC 1.6.5.2). Catalysed by NAD(P)H dehydrogenase (quinone): NY08_2804; NAD(P)H dehydrogenase (quinone): NY08_4147; NAD(P)H dehydrogenase (quinone): NY08_2725.
* Menaquinone => Menaquinol. Menaquinone + H+ + NADH <=> Menaquinol + NAD+ (R02964, EC 1.6.5.2). Catalysed by NAD(P)H dehydrogenase (quinone): NY08_2804; NAD(P)H dehydrogenase (quinone): NY08_4147; NAD(P)H dehydrogenase (quinone): NY08_2725.
* 3-(4-Hydroxyphenyl)pyruvate => Homogentisate. 3-(4-Hydroxyphenyl)pyruvate + Oxygen <=> Homogentisate + CO2 (R02521, EC 1.13.11.27). Catalysed by 4-hydroxyphenylpyruvate dioxygenase: NY08_4089.
* 2-Polyprenyl-6-methoxy-1,4-benzoquinone + S-Adenosyl-L-methionine <=> 2-Polyprenyl-3-methyl-6-methoxy-1,4-benzoquinone + S-Adenosyl-L-homocysteine (R08774). Catalysed by demethylmenaquinone methyltransferase / 2-methoxy-6-polyprenyl-1,4-benzoquinol methylase: NY08_4818.
